Cardiolipin Biosynthesis CL(a-13:0/a-13:0/a-13:0/23:0) (SMP0350011)

Organism: Homo sapiens
Category: Metabolite Pathway / Metabolic

Summary:
Cardiolipin (CL) is an important component of the inner mitochondrial membrane where it constitutes about 20% of the total lipid composition. It is essential for the optimal function of numerous enzymes that are involved in mitochondrial energy metabolism (Wikipedia). Cardiolipin biosynthesis occurs mainly in the mitochondria, but there also exists an alternative synthesis route for CDP-diacylglycerol that takes place in the endoplasmic reticulum. This second route may supplement this pathway. All membrane-localized enzymes are coloured dark green in the image. First, dihydroxyacetone phosphate (or glycerone phosphate) from glycolysis is used by the cytosolic enzyme glycerol-3-phosphate dehydrogenase [NAD(+)] to synthesize sn-glycerol 3-phosphate. Second, the mitochondrial outer membrane enzyme glycerol-3-phosphate acyltransferase esterifies an acyl-group to the sn-1 position of sn-glycerol 3-phosphate to form 1-acyl-sn-glycerol 3-phosphate (lysophosphatidic acid or LPA). Third, the enzyme 1-acyl-sn-glycerol-3-phosphate acyltransferase converts LPA into phosphatidic acid (PA or 1,2-diacyl-sn-glycerol 3-phosphate) by esterifying an acyl-group to the sn-2 position of the glycerol backbone. PA is then transferred to the inner mitochondrial membrane to continue cardiolipin synthesis. Fourth, magnesium-dependent phosphatidate cytidylyltransferase catalyzes the conversion of PA into CDP-diacylglycerol. Fifth, CDP-diacylglycerol--glycerol-3-phosphate 3-phosphatidyltransferase synthesizes phosphatidylglycerophosphate (PGP). Sixth, phosphatidylglycerophosphatase and protein-tyrosine phosphatase dephosphorylates PGP to form phosphatidylglycerol (PG). Last, cardiolipin synthase catalyzes the synthesis of cardiolipin by transferring a phosphatidyl group from a second CDP-diacylglycerol to PG. It requires a divalent metal cation cofactor.

Proteins:
Glycerol-3-phosphate dehydrogenase [NAD(+)], cytoplasmic (GPD1, P21695); 1-Acyl-sn-glycerol-3-phosphate acyltransferase epsilon (AGPAT5, Q9NUQ2); Phosphatidate cytidylyltransferase 2 (CDS2, O95674); CDP-diacylglycerol--glycerol-3-phosphate 3-phosphatidyltransferase, mitochondrial (PGS1, Q32NB8); Phosphatidylglycerophosphatase and protein-tyrosine phosphatase 1 (PTPMT1, Q8WUK0); Cardiolipin synthase (CRLS1, Q9UJA2); Glycerol-3-phosphate acyltransferase

Genes in the diagram:
GPAM

Metabolites:
Anteisotridecanoyl-CoA; CDP-DG(a-13:0/a-13:0); Coenzyme A; Cytidine monophosphate; Cytidine triphosphate; Dihydroxyacetone phosphate; Glycerol 3-phosphate; Hydrogen Ion; LysoPA(a-13:0/0:0); NAD; NADH; PA(a-13:0/a-13:0); PG(16:0/16:0); PGP(a-13:0/a-13:0); Phosphate; Pyrophosphate; Water

Reactions among these elements:
1. Dihydroxyacetone phosphate + NADH => Glycerol 3-phosphate + NAD; enzyme: Glycerol-3-phosphate dehydrogenase [NAD(+)], cytoplasmic (GPD1)
2. Anteisotridecanoyl-CoA + Glycerol 3-phosphate => Coenzyme A + LysoPA(a-13:0/0:0); enzyme: Glycerol-3-phosphate acyltransferase (GPAM)
3. LysoPA(a-13:0/0:0) + Anteisotridecanoyl-CoA => PA(a-13:0/a-13:0) + Coenzyme A; enzyme: 1-Acyl-sn-glycerol-3-phosphate acyltransferase epsilon (AGPAT5)
4. Cytidine triphosphate + PA(a-13:0/a-13:0) => Pyrophosphate + CDP-DG(a-13:0/a-13:0); enzyme: Phosphatidate cytidylyltransferase 2 (CDS2)
5. CDP-DG(a-13:0/a-13:0) + Glycerol 3-phosphate => PGP(a-13:0/a-13:0) + Cytidine monophosphate; enzyme: CDP-diacylglycerol--glycerol-3-phosphate 3-phosphatidyltransferase, mitochondrial (PGS1)

References:
PMID 16678169, PMID 21173190, PMID 22409430, PMID 18238778, PMID 24549054, PMID 7772607, PMID 14702039, PMID 17974005